One subsystem of Cecum.out.p_ctg.gfa.seq.fa.len.circular.fa.009 (ParkinsonLab/ChickenGIT_modeling), a genome-scale metabolic model of an organism or community that the file does not name: 11 reactions and 3 genes.

- 2-Phospho-D-glycerate ⇌ H2O + Phosphoenolpyruvate in the cytosol. 2-phospho-D-glycerate hydro-lyase (phosphoenolpyruvate-forming) (EC 4.2.1.11), encoded by Cecum_out_p_ctg_gfa_seq_fa_len_circular__260889_259726.
- H+ + ADP + Phosphoenolpyruvate → ATP + Pyruvate in the cytosol. ATP:pyruvate 2-O-phosphotransferase (EC 2.7.1.40), encoded by Cecum_out_p_ctg_gfa_seq_fa_len_circular__165172_163808.
- H+ + Phosphoenolpyruvate + GDP → Pyruvate + GTP in the cytosol. GTP:pyruvate 2-O-phosphotransferase (EC 2.7.1.40), encoded by Cecum_out_p_ctg_gfa_seq_fa_len_circular__165172_163808.
- H+ + Phosphoenolpyruvate + CDP → Pyruvate + CTP in the cytosol. CTP:pyruvate 2-O-phosphotransferase (EC 2.7.1.40), encoded by Cecum_out_p_ctg_gfa_seq_fa_len_circular__165172_163808.
- H+ + UDP + Phosphoenolpyruvate → Pyruvate + UTP in the cytosol. UTP:pyruvate 2-O-phosphotransferase (EC 2.7.1.40), encoded by Cecum_out_p_ctg_gfa_seq_fa_len_circular__165172_163808.
- H+ + Phosphoenolpyruvate + IDP → Pyruvate + ITP in the cytosol. ITP:pyruvate 2-O-phosphotransferase (EC 2.7.1.40), encoded by Cecum_out_p_ctg_gfa_seq_fa_len_circular__165172_163808.
- H+ + Phosphoenolpyruvate + dADP → Pyruvate + dATP in the cytosol. dATP:pyruvate 2-O-phosphotransferase (EC 2.7.1.40), encoded by Cecum_out_p_ctg_gfa_seq_fa_len_circular__165172_163808.
- H+ + Phosphoenolpyruvate + dGDP → Pyruvate + dGTP in the cytosol. dGTP:pyruvate 2-O-phosphotransferase (EC 2.7.1.40), encoded by Cecum_out_p_ctg_gfa_seq_fa_len_circular__165172_163808.
- H+ + Phosphoenolpyruvate + NDP → Pyruvate + NTP in the cytosol. NTP:pyruvate O2-phosphotransferase (EC 2.7.1.40), encoded by Cecum_out_p_ctg_gfa_seq_fa_len_circular__165172_163808.
- 2-Phospho-D-glycerate ⇌ 3-Phosphoglycerate in the cytosol. 2-Phospho-D-glycerate 2,3-phosphomutase (EC 5.4.2.12), encoded by Cecum_out_p_ctg_gfa_seq_fa_len_circular__267721_266207.
- 3-Phospho-D-erythronate ⇌ H2O + Phosphoenol-4-deoxy-3-tetrulosonate in the cytosol. 3-Phospho-D-erythronate hydro-lyase (EC 4.2.1.11), encoded by Cecum_out_p_ctg_gfa_seq_fa_len_circular__260889_259726.

Subsystem: Entner-Doudoroff pathway III (semi-phosphorylative)